One subsystem of Soybean_GSMM (LucianaMartins26/DielModels), a genome-scale metabolic model of an organism or community that the file does not name: 3 reactions and 6 genes.
The model file names no subsystems; reactions are grouped by the subsystem or pathway that their identifiers have in BiGG, VMH, KEGG or MetaCyc, so a group may be only a fragment of its pathway.

1. ATP:4-amino-5-hydroxymethyl-2-methylpyrimidine 5-phosphotransferase
   ATP + hydroxymethylpyrimidine -> ADP + 4-amino-2-methyl-5-phosphomethylpyrimidine + H+  (cytosol)
   Genes: GN7V-63291 or GN7V-44814

2. 2-Methyl-4-amino-5-hydroxymethylpyrimidine-diphosphate:4-methyl-5-
   4-amino-2-methyl-5-diphosphomethylpyrimidine + H+ + 4-methyl-5-(2-phosphonooxyethyl)thiazole -> diphosphate + thiamin phosphate  (cytosol)
   Genes: GN7V-63291 or GN7V-44814 or GN7V-65539 or GN7V-66546 or GN7V-66623

3. ATP:4-methyl-5-(2-hydroxyethyl)-thiazole 2-phosphotransferase
   ATP + 4-methyl-5-(β-hydroxyethyl)thiazole -> ADP + H+ + 4-methyl-5-(2-phosphonooxyethyl)thiazole  (cytosol)
   Genes: GN7V-50922

Genes: GN7V-63291, GN7V-44814, GN7V-65539, GN7V-66546, GN7V-66623, GN7V-50922

Subsystem: thiamine salvage II